BiGGr 562_46724: Murein Recycling
Organism: Escherichia coli (genome 562.46724)
5 reactions and 5 genes.
The model file names no subsystems; reactions are grouped by the subsystem or pathway that their identifiers have in BiGG, VMH, KEGG or MetaCyc, so a group may be only a fragment of its pathway.

1. N-acetylglucosamine kinase, EC 2.7.1.59
   N-acetyl-D-glucosamine + ATP(4-) => N-acetyl-D-glucosamine 6-phosphate(2-) + ADP(3-) + hydron  (cytosol)
   Genes: DOCAPOMN_03204

2. L-alanyl-gamma-glutamate epimerase, EC 5.1.1.20
   L-alanyl-D-glutamate(1-) <=> L-alanyl-L-glutamate(1-)  (cytosol)
   Genes: DOCAPOMN_02831

3. L-alanyl-gamma-L-glutamate peptidase, EC 3.4.13.18
   L-alanyl-L-glutamate(1-) + H2O => L-alanine + L-glutamate(1-)  (cytosol)
   Genes: DOCAPOMN_04357

4. 1,6-anhydrous-N-Acetylmuramate kinase
   1,6-anhydro-N-acetyl-beta-muramate + ATP(4-) + H2O => N-acetyl-beta-muramate 6-phosphate + ADP(3-) + hydron  (cytosol)
   Genes: DOCAPOMN_02444

5. D-alanine-D-alanine dipeptidase, EC 3.4.13.22
   D-alanyl-D-alanine zwitterion + H2O => 2 D-alanine  (cytosol)
   Genes: DOCAPOMN_02703

Genes: DOCAPOMN_03204, DOCAPOMN_02831, DOCAPOMN_04357, DOCAPOMN_02444, DOCAPOMN_02703